TCA Cycle in Brucella melitensis
Subsystem of Brucella melitensis 16M SEED model (ModelSEED/ProjectNotebooks), a genome-scale metabolic model of Brucella melitensis. It holds 14 reactions and 16 genes.

- NAD + L-Malate <-> NADH + Oxaloacetate + H+ in the cytosol. (S)-malate:NAD+ oxidoreductase (EC 1.1.1.37), encoded by peg.137.
- H2O + Acetyl-CoA + Oxaloacetate -> CoA + H+ + Citrate in the cytosol. Citrate oxaloacetate-lyase ((pro-3S)-CH2COO- -> acetyl-CoA) (EC 2.3.3.1), encoded by peg.835.
- Citrate <-> Isocitrate in the cytosol. citrate hydro-lyase (EC 4.2.1.3), encoded by peg.1854.
- NADP + Isocitrate <-> NADPH + H+ + Oxalosuccinate in the cytosol. Isocitrate:NADP+ oxidoreductase (decarboxylating) (EC 1.1.1.42), encoded by peg.790.
- H+ + Oxalosuccinate -> CO2 + 2-Oxoglutarate in the cytosol. Oxalosuccinate:NADP+ oxidoreductase (decarboxylating) (EC 1.1.1.42), encoded by peg.790.
- 2-Oxoglutarate + TPP + H+ -> CO2 + 3-Carboxy-1-hydroxypropyl-ThPP in the cytosol. 2-Oxoglutarate:Thiamin diphosphate 2-oxidoreductase(decarboxylating (EC 1.2.4.2), encoded by peg.140.
- Lipoamide + 3-Carboxy-1-hydroxypropyl-ThPP <-> TPP + S-Succinyldihydrolipoamide in the cytosol. 3-Carboxy-1-hydroxypropyl-ThPP:lipoamde (EC 1.2.4.2), encoded by peg.140.
- Succinyl-CoA + Dihydrolipoamide <-> CoA + S-Succinyldihydrolipoamide in the cytosol. succinyl-CoA:enzyme N6-(dihydrolipoyl)lysine S-succinyltransferase (EC 2.3.1.61), encoded by peg.141.
- Isocitrate <-> H2O + cis-Aconitate in the cytosol. isocitrate hydro-lyase (EC 4.2.1.3), encoded by peg.1854.
- Citrate <-> H2O + cis-Aconitate in the cytosol. citrate hydro-lyase (EC 4.2.1.3), encoded by peg.1854.
- Citrate <-> Acetate + Oxaloacetate in the cytosol. Citrate oxaloacetate-lyase ((pro-3S)-CH2COO- -->acetate) (EC 4.1.3.6), encoded by peg.2473 or peg.3134.
- L-Malate <-> H2O + Fumarate in the cytosol. (S)-Malate hydro-lyase (EC 4.2.1.2), encoded by peg.1015 or peg.3111.
- ATP + CoA + Succinate <-> ADP + Phosphate + Succinyl-CoA in the cytosol. Succinate:CoA ligase (ADP-forming) (EC 6.2.1.5), encoded by peg.138 and peg.139.
- NAD + Dihydrolipoamide <-> NADH + H+ + Lipoamide in the cytosol. Dihydrolipoamide:NAD+ oxidoreductase (EC 1.8.1.4), encoded by peg.145 or (peg.2804 and peg.2805) or peg.856.

Genes: peg.790, peg.1854, peg.137, peg.1015, peg.3111, peg.835, peg.138, peg.139, peg.2473, peg.3134, peg.145, peg.2804, peg.2805, peg.856, peg.141, peg.140